KBase model GCF_000973505.1: D-Glutamine and D-glutamate metabolism
Organism: Blochmannia endosymbiont of Polyrhachis (Hedomyrma) turneri
3 reactions and 3 genes.
The model file names no subsystems; reactions are grouped by the subsystem or pathway that their identifiers have in BiGG, VMH, KEGG or MetaCyc, so a group may be only a fragment of its pathway.

- ATP + L-Alanine + UDP-MurNAc => ADP + Phosphate + H+ + UDP-N-acetylmuramoyl-L-alanine in the cytosol. UDP-N-acetylmuramate:L-alanine ligase (ADP-forming) (EC 6.3.2.8), encoded by BTURN675_RS00670. KEGG R03193.
- ATP + D-Glutamate + UDP-N-acetylmuramoyl-L-alanine => ADP + Phosphate + H+ + UDP-N-acetylmuramoyl-L-alanyl-D-glutamate in the cytosol. UDP-N-acetylmuramoyl-L-alanine:D-glutamate ligase(ADP-forming) (EC 6.3.2.9), encoded by BTURN675_RS00655. KEGG R02783.
- L-Glutamate <=> D-Glutamate in the cytosol. glutamate racemase (EC 5.1.1.3), encoded by BTURN675_RS02960. KEGG R00260.

Genes: BTURN675_RS00670, BTURN675_RS00655, BTURN675_RS02960